model_synecho (BioSystemsUM/biomeneco): Carbon fixation in photosynthetic organisms
Organism: an organism or community that the file does not name
17 reactions and 16 genes.

1. H2O + CO2 + Phosphoenolpyruvate + H+ => Orthophosphate + Oxaloacetate (R00345__cytop), EC 4.1.1.31
   Phosphoenolpyruvate + CO2 + H2O + H+ → Orthophosphate + Oxaloacetate  (cytoplasmic)
   Genes: WP_010873013.1

2. L-Aspartate + 2-Oxoglutarate <=> Oxaloacetate + L-Glutamate (R00355__cytop), EC 2.6.1.1
   L-Aspartate + 2-Oxoglutarate ⇌ Oxaloacetate + L-Glutamate  (cytoplasmic)
   Genes: WP_010873487.1

3. D-Fructose 1,6-bisphosphate + H2O <=> D-Fructose 6-phosphate + Orthophosphate (R00762__cytop), EC 3.1.3.11
   D-Fructose 1,6-bisphosphate + H2O ⇌ Orthophosphate + H+ + D-Fructose 6-phosphate  (cytoplasmic)
   Genes: WP_010873039.1 or WP_010872613.1

4. D-Fructose 6-phosphate + D-Glyceraldehyde 3-phosphate <=> D-Erythrose 4-phosphate + D-Xylulose 5-phosphate (R01067__cytop), EC 2.2.1.1
   D-Glyceraldehyde 3-phosphate + D-Fructose 6-phosphate ⇌ D-Erythrose 4-phosphate + D-Xylulose 5-phosphate + H+  (cytoplasmic)
   Genes: WP_010871940.1

5. Sedoheptulose 7-phosphate + D-Glyceraldehyde 3-phosphate <=> D-Ribose 5-phosphate + D-Xylulose 5-phosphate (R01641__cytop), EC 2.2.1.1
   D-Glyceraldehyde 3-phosphate + Sedoheptulose 7-phosphate ⇌ D-Ribose 5-phosphate + D-Xylulose 5-phosphate  (cytoplasmic)
   Genes: WP_010871940.1

6. D-Ribose 5-phosphate <=> D-Ribulose 5-phosphate (R01056__cytop), EC 5.3.1.6
   D-Ribose 5-phosphate ⇌ D-Ribulose 5-phosphate  (cytoplasmic)
   Genes: WP_010873640.1

7. ATP + D-Ribulose 5-phosphate <=> ADP + D-Ribulose 1,5-bisphosphate (R01523__cytop), EC 2.7.1.19
   D-Ribulose 5-phosphate + ATP ⇌ D-Ribulose 1,5-bisphosphate + ADP + H+  (cytoplasmic)
   Genes: WP_010873078.1

8. D-Ribulose 1,5-bisphosphate + CO2 + H2O => 2 3-Phospho-D-glycerate (R00024__cytop), EC 4.1.1.39
   D-Ribulose 1,5-bisphosphate + CO2 + H2O → 2 3-Phospho-D-glycerate + H+  (cytoplasmic)
   Genes: WP_010873418.1

9. ATP + 3-Phospho-D-glycerate <=> ADP + 3-Phospho-D-glyceroyl phosphate (R01512__cytop), EC 2.7.2.3
   ATP + 3-Phospho-D-glycerate ⇌ 3-Phospho-D-glyceroyl phosphate + ADP  (cytoplasmic)
   Genes: WP_010873144.1

10. D-Glyceraldehyde 3-phosphate + Orthophosphate + NAD+ <=> 3-Phospho-D-glyceroyl phosphate + NADH + H+ (R01061__cytop), EC 1.2.1.12, 1.2.1.59
   D-Glyceraldehyde 3-phosphate + Orthophosphate + NAD+ ⇌ 3-Phospho-D-glyceroyl phosphate + NADH + H+  (cytoplasmic)
   Genes: WP_014407094.1 or WP_010874115.1

11. D-Glyceraldehyde 3-phosphate + Orthophosphate + NADP+ <=> 3-Phospho-D-glyceroyl phosphate + NADPH + H+ (R01063__cytop), EC 1.2.1.13, 1.2.1.59
   D-Glyceraldehyde 3-phosphate + NADP+ + Orthophosphate ⇌ 3-Phospho-D-glyceroyl phosphate + NADPH + H+  (cytoplasmic)
   Genes: WP_010874115.1

12. D-Ribulose 5-phosphate <=> D-Xylulose 5-phosphate (R01529__cytop), EC 5.1.3.1
   D-Ribulose 5-phosphate ⇌ D-Xylulose 5-phosphate  (cytoplasmic)
   Genes: WP_010872762.1

13. Sedoheptulose 1,7-bisphosphate <=> Glycerone phosphate + D-Erythrose 4-phosphate (R01829__cytop), EC 4.1.2.13
   Sedoheptulose 1,7-bisphosphate ⇌ D-Erythrose 4-phosphate + Glycerone phosphate  (cytoplasmic)
   Genes: WP_010873024.1 or WP_010873412.1

14. D-Glyceraldehyde 3-phosphate <=> Glycerone phosphate (R01015__cytop), EC 5.3.1.1
   D-Glyceraldehyde 3-phosphate ⇌ Glycerone phosphate  (cytoplasmic)
   Genes: WP_010873374.1

15. D-Fructose 1,6-bisphosphate <=> Glycerone phosphate + D-Glyceraldehyde 3-phosphate (R01068__cytop), EC 4.1.2.13
   D-Fructose 1,6-bisphosphate ⇌ D-Glyceraldehyde 3-phosphate + Glycerone phosphate + H+  (cytoplasmic)
   Genes: WP_010873024.1 or WP_010873412.1

16. (S)-Malate + NAD+ <=> Pyruvate + CO2 + NADH + H+ (R00214__cytop), EC 1.1.1.38, 1.1.1.39
   (S)-Malate + NAD+ ⇌ CO2 + NADH + Pyruvate + H+  (cytoplasmic)
   Genes: WP_010871291.1

17. Sedoheptulose 1,7-bisphosphate + H2O => Sedoheptulose 7-phosphate + Orthophosphate (R01845__cytop), EC 3.1.3.11, 3.1.3.37
   Sedoheptulose 1,7-bisphosphate + H2O → Sedoheptulose 7-phosphate + Orthophosphate  (cytoplasmic)
   Genes: WP_010872613.1 or WP_010873039.1 or WP_010872613.1

Genes: WP_010873078.1, WP_010873144.1, WP_010871940.1, WP_014407094.1, WP_010874115.1, WP_010873418.1, WP_010873640.1, WP_010873013.1, WP_010872762.1, WP_010873374.1, WP_010873039.1, WP_010872613.1, WP_010873024.1, WP_010873412.1, WP_010871291.1, WP_010873487.1